GCA_013304445.1 (dienerlab/2026_strain_course): xylitol degradation
Organism: an organism or community that the file does not name
3 reactions and 2 genes.

1. Xylitol:NAD+ 2-oxidoreductase (D-xylulose-forming) (rxn01385_c0), EC 1.1.1.9
   NAD + Xylitol <=> H+ + NADH + D-Lyxulose  (cytosol)
   Genes: JAAITA010000027_1_21
   KEGG R01896; MetaNetX MNXR105262

2. ATP:D-xylulose 5-phosphotransferase (rxn01199_c0), EC 2.7.1.17
   ATP + D-Lyxulose => H+ + ADP + D-Xylulose5-phosphate  (cytosol)
   Genes: JAAITA010000002_1_162
   KEGG R01639; MetaNetX MNXR105255

3. xylitol:NAD oxidoreductase (rxn04064_c0), EC 1.1.1.9
   NAD + Xylitol <=> H+ + NADH + L-Lyxulose  (cytosol)
   Genes: JAAITA010000027_1_21
   KEGG R01896; MetaNetX MNXR105262